Plant polysaccharide degradation in Streptococcus pneumoniae GA05245
Subsystem of AGORA2 Streptococcus pneumoniae GA05245, a genome-scale metabolic model of Streptococcus pneumoniae GA05245, version 2.01. It holds 8 reactions and 1 gene.

reaction | equation | compartment | EC | gene rule | PMID
a-galactosidase (melibiose) | H2O + Melibiose -> D-Galactose + D-glucose | cytosol | 3.2.1.22 | CN83_RS0109380 | -
a-galactosidase (stachyose) | H2O + Stachyose <-> D-Galactose + Raffinose | cytosol | 3.2.1.22 | CN83_RS0109380 | -
Raffinose galactohydrolase | H2O + Raffinose -> D-Galactose + Sucrose | cytosol | 3.2.1.22 | CN83_RS0109380 | -
sucrose hydrolyzing enzyme | H2O + Sucrose -> D-Fructose + D-glucose | cytosol | 3.2.1.26 | - | -
Inulin degradation by beta-2->1-fructanase | 29 H2O + Chicory inulin -> 29 D-Fructose + D-glucose | cytosol | - | - | -
Beta-2-1 fructan degradation, extracellular | 2 H2O + Kestose (2 fru, 1 glc inulin-type fructo-oligosaccharide) -> 2 D-Fructose + D-glucose | extracellular space | 3.2.1.65 | - | -
Beta-2-1 fructan degradation, extracellular | 4 H2O + Kestopentaose (4 fru, 1 glc inulin-type fructo-oligosaccharide) -> 4 D-Fructose + D-glucose | extracellular space | 3.2.1.65 | - | -
Beta-2-1 fructan degradation, extracellular | 3 H2O + Kestotetraose (3 fru, 1 glc inulin-type fructo-oligosaccharide) -> 3 D-Fructose + D-glucose | extracellular space | 3.2.1.65 | - | -